Respiratory chain in an organism or community that the file does not name
Subsystem of SRR9222194.asm1 (Gibbons-Lab/2021_microbiome_course_data), a genome-scale metabolic model of an organism or community that the file does not name. It holds 3 reactions and 5 genes.
The model file names no subsystems; reactions are grouped by the subsystem or pathway that their identifiers have in BiGG, VMH, KEGG or MetaCyc, so a group may be only a fragment of its pathway.

reaction | equation | compartment | EC | gene rule | PMID
HYDA1 | Hydrogen [extracellular space] + 2 H+ [cytosol] + Menaquinone 6 [cytosol] => 2 H+ [extracellular space] + Menaquinol 6 [cytosol] | several | - | k141_804_16 and k141_804_17 and k141_804_19 | -
LDH D1 | D-Lactate + Menaquinone 6 => Menaquinol 6 + Pyruvate | cytosol | - | k141_798_21 | -
NDH 1 | 3 H+ [cytosol] + Menaquinone 6 [cytosol] + NADPH [cytosol] => 2 H+ [extracellular space] + Menaquinol 6 [cytosol] + NADP+ [cytosol] | several | - | k141_403_167 | -

Genes: k141_804_16, k141_804_17, k141_804_19, k141_798_21, k141_403_167